Pathway: Selenocompound metabolism - Propionibacterium freudenreichii subsp. freudenreichii DSM 20271
KEGG pathway pfre00450
Organism: Propionibacterium freudenreichii subsp. freudenreichii DSM 20271 (Prokaryotes > Bacteria > Actinomycetota > Propionibacterium)
Genes are placed on KEGG's reference pathway by orthology. The organism may not use every step.
Class: Metabolism > Metabolism of other amino acids

Reactions
  L-Selenocysteine => L-Alanine + Hydrogen selenide. L-Selenocysteine + Reduced acceptor <=> Hydrogen selenide + L-Alanine + Acceptor (R03599, EC 4.4.1.16). Catalysed by cysteine desulfurase / selenocysteine lyase: RM25_1414.
  Selenate => Adenylyl selenate. ATP + Selenate <=> Diphosphate + Adenylyl selenate (R04929, EC 2.7.7.4). Catalysed by sulfate adenylyltransferase subunit 1: RM25_2035; sulfate adenylyltransferase subunit 2: RM25_2034.
  L-Selenocysteine => L-Selenocystathionine. O-Phosphorylhomoserine + L-Selenocysteine <=> L-Selenocystathionine + Orthophosphate (R04944, EC 2.5.1.48). Catalysed by cystathionine gamma-synthase: RM25_1768.
  L-Selenocystathionine => Selenohomocysteine. L-Selenocystathionine + H2O <=> Selenohomocysteine + Ammonia + Pyruvate (R04941, EC 4.4.1.13). Catalysed by cysteine-S-conjugate beta-lyase: RM25_0112.
  Selenohomocysteine => L-Selenomethionine. Selenohomocysteine + 5-Methyltetrahydropteroyltri-L-glutamate <=> L-Selenomethionine + Tetrahydropteroyltri-L-glutamate (R09365, EC 2.1.1.13). Catalysed by 5-methyltetrahydrofolate--homocysteine methyltransferase: RM25_1057.
  L-Selenomethionine => Selenomethionyl-tRNA(Met). ATP + L-Selenomethionine + tRNA(Met) <=> AMP + Diphosphate + Selenomethionyl-tRNA(Met) (R04773, EC 6.1.1.10). Catalysed by methionyl-tRNA synthetase: RM25_0659.
  L-Selenocysteine => L-Selenocystathionine. O-Succinyl-L-homoserine + L-Selenocysteine <=> L-Selenocystathionine + Succinate (R04946, EC 2.5.1.48). Catalysed by cystathionine gamma-synthase: RM25_1768.
  Selenite => Hydrogen selenide. Hydrogen selenide + 3 NADP+ + 3 H2O <=> Selenite + 3 NADPH + 5 H+ (R03596, EC 1.8.1.9). Catalysed by thioredoxin reductase (NADPH): RM25_2344.
  Methylselenic acid => Methaneselenol. 2 NADPH + 2 H+ + Methylselenic acid <=> 2 NADP+ + 2 H2O + Methaneselenol (R09372, EC 1.8.1.9). Catalysed by thioredoxin reductase (NADPH): RM25_2344.
